Escherichia coli str. K-12 substr. MG1655 (macsbio/efmviz), a genome-scale metabolic model of Escherichia coli: subsystems with one or two reactions

1. Alanine racemase, EC 5.1.1.1
   D-Alanine -> L-Alanine  (cytosol)
   Genes: alr or dadX
2. L-alanine transaminase, EC 2.6.1.2
   2-Oxoglutarate + L-Alanine -> L-Glutamate + Pyruvate  (cytosol)
Subsystem: Alanine and Aspartate Metabolism

1. Fe(III) reduction
   FADH2 + 2 Iron (Fe3+) -> FAD + 2 Fe2+ + 2 H+  (cytosol)
   Genes: fre
2. Glutathione oxidoreductase, EC 1.8.1.7
   2 Reduced glutathione + NADP+ -> Oxidized glutathione + H+ + NADPH  (cytosol)
   Genes: gor
Subsystem: Cofactor and Prosthetic Group Biosynthesis

1. Glutamine synthetase, EC 6.3.1.2
   ATP + L-Glutamate + Ammonium -> ADP + L-Glutamine + H+ + Phosphate  (cytosol)
   Genes: glnA or puuA
Subsystem: Glutamate metabolism

1. Methylglyoxal synthase, EC 4.2.3.3
   Dihydroxyacetone phosphate -> Methylglyoxal + Phosphate  (cytosol)
   Genes: mgsA
2. Glyoxalase III, EC 4.2.1.130
   H2O + Methylglyoxal -> H+ + D-Lactate  (cytosol)
Subsystem: Methylglyoxal Metabolism

1. HCO3 equilibration reaction, EC 4.2.1.1
   CO2 + H2O -> H+ + Bicarbonate  (cytosol)
   Genes: cynT or can
Subsystem: Unassigned

1. Phosphoenolpyruvate carboxylase, EC 4.1.1.31
   CO2 + H2O + Phosphoenolpyruvate -> H+ + Oxaloacetate + Phosphate  (cytosol)
   Genes: ppc
Subsystem: Anaplerotic Reactions

1. Ribulose 5-phosphate 3-epimerase, EC 5.1.3.1
   D-Ribulose 5-phosphate -> D-Xylulose 5-phosphate  (cytosol)
   Genes: rpe or sgcE
Subsystem: Pentose Phosphate Pathway

1. Glutamate dehydrogenase (NADP), EC 1.4.1.13, 1.4.1.3, 1.4.1.4
   2-Oxoglutarate + H+ + NADPH + Ammonium -> L-Glutamate + H2O + NADP+  (cytosol)
   Genes: gdhA
Subsystem: Glutamate Metabolism